Beta oxidation of even-chain fatty acids (peroxisomal) in Homo sapiens
Subsystem of m1GEM (ssbio/Alveolar-Macrophage), a genome-scale metabolic model of Homo sapiens. It holds 36 reactions and 8 genes.

- FAD + hexacosanoyl-CoA → (2E)-hexacosenoyl-CoA + FADH2 in the peroxisome. MAR03057 (EC 1.3.3.6), encoded by ACOX3 or ACOX1. PMID 7876265, 17458872.
- (2E)-hexacosenoyl-CoA + H2O → 3-hydroxyhexacosanoyl-CoA in the peroxisome. MAR03058 (EC 4.2.1.17), encoded by HADHA and EHHADH and ECI1 and ECI2. PMID 16385454, 8902629, 9089413.
- 3-hydroxyhexacosanoyl-CoA + NAD+ → 3-oxohexacosanoyl-CoA + H+ + NADH in the peroxisome. MAR03059 (EC 1.1.1.35, 1.1.1.211), encoded by ACAA1 and EHHADH and HSD17B4. PMID 16385454, 8902629, 9089413.
- FAD + tetracosanoyl-CoA → (2E)-tetracosenoyl-CoA + FADH2 in the peroxisome. MAR03062 (EC 1.3.3.6), encoded by ACOX3 or ACOX1.
- (2E)-tetracosenoyl-CoA + H2O → 3-hydroxytetracosanoyl-CoA in the peroxisome. MAR03063 (EC 4.2.1.17), encoded by HADHA and EHHADH and ECI1 and ECI2.
- 3-hydroxytetracosanoyl-CoA + NAD+ → 3-oxotetracosanoyl-CoA + H+ + NADH in the peroxisome. MAR03064 (EC 1.1.1.35, 1.1.1.211), encoded by ACAA1 and EHHADH and HSD17B4.
- docosanoyl-CoA + FAD → (2E)-docosenoyl-CoA + FADH2 in the peroxisome. MAR03066 (EC 1.3.3.6), encoded by ACOX3 or ACOX1.
- (2E)-docosenoyl-CoA + H2O → 3-hydroxydocosanoyl-CoA in the peroxisome. MAR03067 (EC 4.2.1.17), encoded by HADHA and EHHADH and ECI1 and ECI2.
- 3-hydroxydocosanoyl-CoA + NAD+ → 3-oxodocosanoyl-CoA + H+ + NADH in the peroxisome. MAR03068 (EC 1.1.1.35, 1.1.1.211), encoded by ACAA1 and EHHADH and HSD17B4.
- eicosanoyl-CoA + FAD → (2E)-eicosenoyl-CoA + FADH2 in the peroxisome. MAR03070 (EC 1.3.3.6), encoded by ACOX3 or ACOX1.
- (2E)-eicosenoyl-CoA + H2O → 3-hydroxyeicosanoyl-CoA in the peroxisome. MAR03071 (EC 4.2.1.17), encoded by HADHA and EHHADH and ECI1 and ECI2.
- 3-hydroxyeicosanoyl-CoA + NAD+ → 3-oxoeicosanoyl-CoA + H+ + NADH in the peroxisome. MAR03072 (EC 1.1.1.35, 1.1.1.211), encoded by ACAA1 and EHHADH and HSD17B4.
- FAD + stearoyl-CoA → (2E)-octadecenoyl-CoA + FADH2 in the peroxisome. MAR03074 (EC 1.3.3.6), encoded by ACOX3 or ACOX1.
- (2E)-octadecenoyl-CoA + H2O → 3-hydroxyoctadecanoyl-CoA in the peroxisome. MAR03075 (EC 4.2.1.17), encoded by HADHA and EHHADH and ECI1 and ECI2.
- 3-hydroxyoctadecanoyl-CoA + NAD+ → 3-oxooctadecanoyl-CoA + H+ + NADH in the peroxisome. MAR03076 (EC 1.1.1.35, 1.1.1.211), encoded by ACAA1 and EHHADH and HSD17B4.
- FAD + palmitoyl-CoA → (2E)-hexadecenoyl-CoA + FADH2 in the peroxisome. MAR03078 (EC 1.3.3.6), encoded by ACOX3 or ACOX1. PMID 17603022, 6240978, 7876265.
- (2E)-hexadecenoyl-CoA + H2O → (S)-3-hydroxyhexadecanoyl-CoA in the peroxisome. (S)-3-Hydroxyhexadecanoyl-CoA hydro-lyase (EC 4.2.1.17), encoded by HADHA and EHHADH and ECI1 and ECI2. PMID 8012501, 8188243.
- (S)-3-hydroxyhexadecanoyl-CoA + NAD+ → 3-oxopalmitoyl-CoA + H+ + NADH in the peroxisome. (S)-3-Hydroxyhexadecanoyl-CoA:NAD+ oxidoreductase (EC 1.1.1.35, 1.1.1.211), encoded by ACAA1 and EHHADH and HSD17B4. PMID 10231530, 10329704, 1550553, 1651711, 7150615, 8188243, 8687463, 9553139.
- FAD + myristoyl-CoA → (2E)-tetradecenoyl-CoA + FADH2 in the peroxisome. MAR03082 (EC 1.3.3.6), encoded by ACOX3 or ACOX1. PMID 17603022, 6240978, 7876265.
- (2E)-tetradecenoyl-CoA + H2O → (S)-3-hydroxytetradecanoyl-CoA in the peroxisome. (S)-3-Hydroxytetradecanoyl-CoA hydro-lyase (EC 4.2.1.17), encoded by HADHA and EHHADH and ECI1 and ECI2. PMID 8012501, 8188243.
- (S)-3-hydroxytetradecanoyl-CoA + NAD+ → 3-oxotetradecanoyl-CoA + H+ + NADH in the peroxisome. (S)-3-Hydroxytetradecanoyl-CoA:NAD+ oxidoreductase (EC 1.1.1.35, 1.1.1.211), encoded by ACAA1 and EHHADH and HSD17B4. PMID 10231530, 10329704, 1550553, 1651711, 7150615, 8188243, 8687463, 9553139.
- FAD + lauroyl-CoA → (2E)-dodecenoyl-CoA + FADH2 in the peroxisome. MAR03086 (EC 1.3.3.6), encoded by ACOX3 or ACOX1. PMID 17603022, 6240978, 7876265.
- (2E)-dodecenoyl-CoA + H2O → (S)-3-hydroxydodecanoyl-CoA in the peroxisome. (S)-3-Hydroxydodecanoyl-CoA hydro-lyase (EC 4.2.1.17), encoded by HADHA and EHHADH and ECI1 and ECI2. PMID 8012501, 8188243.
- (S)-3-hydroxydodecanoyl-CoA + NAD+ → 3-oxododecanoyl-CoA + H+ + NADH in the peroxisome. (S)-3-hydroxydodecanoyl-CoA:NAD+ oxidoreductase (EC 1.1.1.35, 1.1.1.211), encoded by ACAA1 and EHHADH and HSD17B4. PMID 10231530, 10329704, 1550553, 1651711, 7150615, 8188243, 8687463, 9553139.
- decanoyl-CoA + FAD → (2E)-decenoyl-CoA + FADH2 in the peroxisome. MAR03090 (EC 1.3.3.6), encoded by ACOX3 or ACOX1. PMID 17603022, 6240978, 7876265.
- (2E)-decenoyl-CoA + H2O → (S)-hydroxydecanoyl-CoA in the peroxisome. (S)-Hydroxydecanoyl-CoA hydro-lyase (EC 4.2.1.17), encoded by HADHA and EHHADH and ECI1 and ECI2. PMID 8012501, 8188243.
- (S)-hydroxydecanoyl-CoA + NAD+ → 3-oxodecanoyl-CoA + H+ + NADH in the peroxisome. (S)-hydroxydecanoyl-CoA:NAD+ oxidoreductase (EC 1.1.1.35, 1.1.1.211), encoded by ACAA1 and EHHADH and HSD17B4. PMID 10231530, 10329704, 1550553, 1651711, 7150615, 8188243, 8687463, 9553139.
- FAD + octanoyl-CoA → (2E)-octenoyl-CoA + FADH2 in the peroxisome. MAR03094 (EC 1.3.3.6), encoded by ACOX3 or ACOX1. PMID 13295225, 3597357.
- (2E)-octenoyl-CoA + H2O → (S)-hydroxyoctanoyl-CoA in the peroxisome. (S)-Hydroxyoctanoyl-CoA hydro-lyase (EC 4.2.1.17), encoded by HADHA and EHHADH and ECI1 and ECI2. PMID 8012501, 8188243, 13295248.
- (S)-hydroxyoctanoyl-CoA + NAD+ → 3-oxooctanoyl-CoA + H+ + NADH in the peroxisome. (S)-hydroxyoctanoyl-CoA:NAD+ oxidoreductase (EC 1.1.1.35, 1.1.1.211), encoded by ACAA1 and EHHADH and HSD17B4. PMID 10231530, 10329704, 1550553, 1651711, 7150615, 8188243, 8687463, 9553139.
- FAD + hexanoyl-CoA → (2E)-hexenoyl-CoA + FADH2 in the peroxisome. MAR03098 (EC 1.3.3.6), encoded by ACOX3 or ACOX1. PMID 13295225, 3597357.
- (2E)-hexenoyl-CoA + H2O → (S)-hydroxyhexanoyl-CoA in the peroxisome. (S)-Hydroxyhexanoyl-CoA hydro-lyase (EC 4.2.1.17), encoded by HADHA and EHHADH and ECI1 and ECI2. PMID 8012501, 8188243, 13295248.
- (S)-hydroxyhexanoyl-CoA + NAD+ → 3-oxohexanoyl-CoA + H+ + NADH in the peroxisome. (S)-hydroxyhexanoyl-CoA:NAD+ oxidoreductase (EC 1.1.1.35, 1.1.1.211), encoded by ACAA1 and EHHADH and HSD17B4. PMID 10231530, 10329704, 1550553, 1651711, 7150615, 8188243, 8687463, 9553139.
- butyryl-CoA + FAD → crotonyl-CoA + FADH2 in the peroxisome. MAR03102 (EC 1.3.3.6), encoded by ACOX3 or ACOX1. PMID 13295225, 3597357.
- crotonyl-CoA + H2O → (S)-3-hydroxybutyryl-CoA in the peroxisome. (S)-3-hydroxybutanoyl-CoA hydro-lyase (EC 4.2.1.17), encoded by HADHA and EHHADH and ECI1 and ECI2. PMID 1735445, 8012501, 8188243, 13295248.
- (S)-3-hydroxybutyryl-CoA + NAD+ → acetoacetyl-CoA + H+ + NADH in the peroxisome. (S)-3-Hydroxybutanoyl-CoA:NAD+ oxidoreductase (EC 1.1.1.35, 1.1.1.211), encoded by ACAA1 and EHHADH and HSD17B4. PMID 10231530, 10329704, 1651711, 1735445, 6773478, 7150615, 8188243, 8687463, 9553139.